Metabolic pathways - Sphingomonas abietis (part 8 of 8)
KEGG pathway sabi01100
Organism: Sphingomonas abietis (Prokaryotes > Bacteria > Alphaproteobacteria > Sphingomonas)
Genes are placed on KEGG's reference pathway by orthology. The organism may not use every step.

## Further reactions
R-S-Cysteinylglycine <=> S-Substituted L-cysteine. R-S-Cysteinylglycine + H2O <=> S-Substituted L-cysteine + Glycine (R04951, EC 3.4.11.1, 3.4.11.2). Catalysed by leucyl aminopeptidase: PBT88_08590, PBT88_12805; aminopeptidase N: pepN.
Glutathione disulfide <=> Glutathione. 2 Glutathione + NADP+ <=> Glutathione disulfide + NADPH + H+ (R00115, EC 1.8.1.7). Catalysed by glutathione reductase (NADPH): gor (PBT88_11680).
Glutathione disulfide <=> Glutathione. Hydrogen peroxide + 2 Glutathione <=> Glutathione disulfide + 2 H2O (R00274, EC 1.11.1.9). Catalysed by glutathione peroxidase: PBT88_11860, PBT88_12690.
Glutathione disulfide <=> Glutathione. 2 Glutathione + ROOH <=> Glutathione disulfide + H2O + ROH (R12578, EC 1.11.1.27). Catalysed by glutaredoxin/glutathione-dependent peroxiredoxin: PBT88_14645.
L-Fucose <=> L-Fucono-1,5-lactone. L-Fucose + NAD+ <=> L-Fucono-1,5-lactone + NADH + H+ (R08926, EC 1.1.1.122). Catalysed by D-threo-aldose 1-dehydrogenase: PBT88_16575.
Nitroalkane <=> Nitrite. Ethylnitronate + Oxygen + Reduced FMN <=> Acetaldehyde + Nitrite + FMN + H2O (R00025, EC 1.13.12.16). Catalysed by nitronate monooxygenase: PBT88_17045, PBT88_20880.
Peptide <=> L-Proline. Peptide + H2O <=> L-Proline + Peptide (R00135, EC 3.4.11.5). Catalysed by proline iminopeptidase: pip (PBT88_18270).
4-Hydroxy-2-oxoglutarate <=> Glyoxylate. 4-Hydroxy-2-oxoglutarate <=> Pyruvate + Glyoxylate (R00470, EC 4.1.3.42). Catalysed by 2-dehydro-3-deoxyphosphogluconate aldolase / (4S)-4-hydroxy-2-oxoglutarate aldolase: eda.
L-Asparagine <=> L-Aspartate. L-Asparagine + H2O <=> L-Aspartate + Ammonia (R00485, EC 3.5.1.1). Catalysed by L-asparaginase / beta-aspartyl-peptidase: PBT88_19820.
L-Asparagine <=> L-Aspartate. ATP + L-Aspartate + L-Glutamine + H2O <=> AMP + Diphosphate + L-Asparagine + L-Glutamate (R00578, EC 6.3.5.4). Catalysed by asparagine synthase (glutamine-hydrolysing): asnB (PBT88_11425).
ITP <=> IMP. ITP + H2O <=> IMP + Diphosphate (R00720, EC 3.6.1.66). Catalysed by XTP/dITP diphosphohydrolase: rdgB; nucleoside triphosphate diphosphatase: mazG.
ITP <=> IDP. ATP + IDP <=> ADP + ITP (R00722, EC 2.7.4.6). Catalysed by nucleoside-diphosphate kinase: ndk.
Ethanol <=> Acetaldehyde. Ethanol + NADP+ <=> Acetaldehyde + NADPH + H+ (R00746, EC 1.1.1.2). Catalysed by alcohol dehydrogenase (NADP+): PBT88_04260.
Ethanol <=> Acetaldehyde. Ethanol + NAD+ <=> Acetaldehyde + NADH + H+ (R00754, EC 1.1.1.1). Catalysed by S-(hydroxymethyl)glutathione dehydrogenase / alcohol dehydrogenase: PBT88_15120; alcohol dehydrogenase, propanol-preferring: adhP, PBT88_09390, PBT88_10065.
Dolichyl phosphate D-mannose <=> GDP-mannose + Dolichyl phosphate. GDP-mannose + Dolichyl phosphate <=> GDP + Dolichyl phosphate D-mannose (R01009, EC 2.4.1.83). Catalysed by dolichol-phosphate mannosyltransferase: PBT88_01095, PBT88_12220.
D-Ribose <=> D-Ribose 5-phosphate. ATP + D-Ribose <=> ADP + D-Ribose 5-phosphate (R01051, EC 2.7.1.15). Catalysed by ribokinase: PBT88_17645.
ADP-ribose <=> D-Ribose 5-phosphate. ADP-ribose + H2O <=> AMP + D-Ribose 5-phosphate (R01054, EC 3.6.1.13, 3.6.1.-). Catalysed by ADP-ribose diphosphatase: PBT88_02450.
Acyl-[acyl-carrier protein] <=> trans-2,3-Dehydroacyl-[acyl-carrier protein]. Acyl-[acyl-carrier protein] + NADP+ <=> trans-2,3-Dehydroacyl-[acyl-carrier protein] + NADPH + H+ (R01404, EC 1.3.1.10). Catalysed by enoyl-[acyl-carrier protein] reductase I: fabI.
1,4-beta-D-Xylan <=> D-Xylose. D-Xylose + 1,4-beta-D-Xylan <=> 1,4-beta-D-Xylan + H2O (R01433, EC 3.2.1.37). Catalysed by xylan 1,4-beta-xylosidase: PBT88_15380, PBT88_15385.
D-Xylose <=> D-Xylonolactone. D-Xylose + NAD+ <=> D-Xylonolactone + NADH + H+ (R01429, EC 1.1.1.175). Catalysed by D-xylose 1-dehydrogenase: PBT88_17250.
D-Xylonolactone <=> D-Xylonate. D-Xylonolactone + H2O <=> D-Xylonate (R02427, EC 3.1.1.110). Catalysed by xylono-1,5-lactonase: PBT88_03985.
D-Xylonate <=> 2-Dehydro-3-deoxy-D-xylonate. D-Xylonate <=> 2-Dehydro-3-deoxy-D-xylonate + H2O (R02429, EC 4.2.1.82). Catalysed by xylonate dehydratase: PBT88_03595.
Cob(I)alamin <=> Cobamide coenzyme. ATP + Cob(I)alamin <=> Triphosphate + Cobamide coenzyme (R01492, EC 2.5.1.17). Catalysed by cob(I)alamin adenosyltransferase: PBT88_00555.
Deoxycytidine <=> dCMP. dCMP + H2O <=> Deoxycytidine + Orthophosphate (R01664, EC 3.1.3.5). Catalysed by 5'/3'-nucleotidase: surE.
Pyridoxal <=> Pyridoxamine. Pyridoxamine + H2O + Oxygen <=> Pyridoxal + Ammonia + Hydrogen peroxide (R01710, EC 1.4.3.5). Catalysed by pyridoxamine 5'-phosphate oxidase: pdxH.
Pyridoxal <=> Pyridoxine. Pyridoxine + Oxygen <=> Pyridoxal + Hydrogen peroxide (R01711, EC 1.4.3.5). Catalysed by pyridoxamine 5'-phosphate oxidase: pdxH.
(R)-S-Lactoylglutathione <=> (R)-Lactate. (R)-S-Lactoylglutathione + H2O <=> Glutathione + (R)-Lactate (R01736, EC 3.1.2.6). Catalysed by hydroxyacylglutathione hydrolase: gloB (PBT88_00230), PBT88_01040.
O-Acetyl-L-homoserine <=> L-Homoserine. Acetyl-CoA + L-Homoserine <=> CoA + O-Acetyl-L-homoserine (R01776, EC 2.3.1.31). Catalysed by homoserine O-acetyltransferase/O-succinyltransferase: PBT88_00435, PBT88_03660.
Quinate <=> 3-Dehydroquinate. Quinate + PQQ <=> PQQH2 + 3-Dehydroquinate (R01873, EC 1.1.5.8). Catalysed by quinate dehydrogenase (quinone): PBT88_13005.
Imidazole-4-acetaldehyde <=> Imidazole-4-acetate. Imidazole-4-acetaldehyde + NAD+ + H2O <=> Imidazole-4-acetate + NADH + H+ (R04065, EC 1.2.1.3). Catalysed by aldehyde dehydrogenase (NAD+): PBT88_11005.
N-Methylhistamine <=> Methylimidazole acetaldehyde. N-Methylhistamine + H2O + Oxygen <=> Methylimidazole acetaldehyde + Ammonia + Hydrogen peroxide (R04674, EC 1.4.3.4). Catalysed by monoamine oxidase: PBT88_07785.
Mannitol <=> D-Mannitol 1-phosphate. D-Mannitol 1-phosphate + H2O <=> Mannitol + Orthophosphate (R02167, EC 3.1.3.22). Catalysed by mannitol-1-/sugar-/sorbitol-6-phosphatase: PBT88_09150.
Nicotinamide-beta-riboside <=> Nicotinamide D-ribonucleotide. Nicotinamide D-ribonucleotide + H2O <=> Nicotinamide-beta-riboside + Orthophosphate (R02323, EC 3.1.3.5). Catalysed by 5'/3'-nucleotidase: surE.
Nicotinamide D-ribonucleotide <=> NAD+. NAD+ + H2O <=> AMP + Nicotinamide D-ribonucleotide (R00103, EC 3.6.1.22, 3.6.1.9). Catalysed by NAD+ diphosphatase: nudC; nucleoside triphosphate diphosphatase: mazG.
Nicotinamide D-ribonucleotide <=> NAD+. ATP + Nicotinamide D-ribonucleotide <=> Diphosphate + NAD+ (R00137, EC 2.7.7.18). Catalysed by nicotinate-nucleotide adenylyltransferase: PBT88_01995.
Nicotinamide D-ribonucleotide <=> Nicotinate D-ribonucleotide. Nicotinamide D-ribonucleotide + H2O <=> Nicotinate D-ribonucleotide + Ammonia (R02322, EC 3.5.1.42). Catalysed by nicotinamide-nucleotide amidase: PBT88_09100.
L-Rhamnofuranose <=> L-Rhamnono-1,4-lactone. L-Rhamnofuranose + NAD+ <=> L-Rhamnono-1,4-lactone + NADH + H+ (R03942, EC 1.1.1.173). Catalysed by L-rhamnose 1-dehydrogenase: PBT88_17560.
L-Rhamnonate <=> 2-Dehydro-3-deoxy-L-rhamnonate. L-Rhamnonate <=> 2-Dehydro-3-deoxy-L-rhamnonate + H2O (R03774, EC 4.2.1.90). Catalysed by L-rhamnonate dehydratase: rhmD (PBT88_17550).
2-Dehydro-3-deoxy-L-rhamnonate <=> 2,4-Diketo-3-deoxy-L-fuconate. 2-Dehydro-3-deoxy-L-rhamnonate + NAD+ <=> 2,4-Diketo-3-deoxy-L-fuconate + NADH + H+ (R11339, EC 1.1.1.401). Catalysed by 2-dehydro-3-deoxy-L-rhamnonate dehydrogenase (NAD+): PBT88_17540.
2,4-Diketo-3-deoxy-L-fuconate <=> (S)-Lactate. 2,4-Diketo-3-deoxy-L-fuconate + H2O <=> (S)-Lactate + Pyruvate (R10691, EC 3.7.1.26). Catalysed by 2,4-didehydro-3-deoxy-L-rhamnonate hydrolase: PBT88_17545.
Deoxycytidine <=> Deoxyuridine. Deoxycytidine + H2O <=> Deoxyuridine + Ammonia (R02485, EC 3.5.4.5). Catalysed by cytidine deaminase: PBT88_18225.
Deoxyuridine <=> dUMP. ATP + Deoxyuridine <=> ADP + dUMP (R02099, EC 2.7.1.21). Catalysed by thymidine kinase: PBT88_02505.
Deoxyuridine <=> dUMP. dUMP + H2O <=> Deoxyuridine + Orthophosphate (R02102, EC 3.1.3.5). Catalysed by 5'/3'-nucleotidase: surE.
(R)-S-Lactoylglutathione <=> Methylglyoxal. (R)-S-Lactoylglutathione <=> Glutathione + Methylglyoxal (R02530, EC 4.4.1.5). Catalysed by lactoylglutathione lyase: PBT88_00235.
beta-D-Fructose 6-phosphate <=> alpha-D-Glucose 6-phosphate. alpha-D-Glucose 6-phosphate <=> beta-D-Fructose 6-phosphate (R02740, EC 5.3.1.9). Catalysed by transaldolase / glucose-6-phosphate isomerase: PBT88_17275.
2-Deoxy-D-ribose 5-phosphate <=> Deoxyribose. 2-Deoxy-D-ribose 5-phosphate + ADP <=> Deoxyribose + ATP (R02750, EC 2.7.1.15). Catalysed by ribokinase: PBT88_17645.
3-Oxoacyl-[acyl-carrier protein] <=> (3R)-3-Hydroxyacyl-[acyl-carrier protein]. (3R)-3-Hydroxyacyl-[acyl-carrier protein] + NADP+ <=> 3-Oxoacyl-[acyl-carrier protein] + NADPH + H+ (R02767, EC 1.1.1.100). Catalysed by 3-oxoacyl-[acyl-carrier protein] reductase: PBT88_05255, PBT88_11000, PBT88_11070, fabG.
(3R)-3-Hydroxyacyl-[acyl-carrier protein] <=> trans-2,3-Dehydroacyl-[acyl-carrier protein]. (3R)-3-Hydroxyacyl-[acyl-carrier protein] <=> trans-2,3-Dehydroacyl-[acyl-carrier protein] + H2O (R10208, EC 4.2.1.59). Catalysed by 3-hydroxyacyl-[acyl-carrier-protein] dehydratase: fabZ.
UDP-N-acetylmuramoyl-L-alanine <=> UDP-N-acetylmuramoyl-L-alanyl-D-glutamate. ATP + UDP-N-acetylmuramoyl-L-alanine + D-Glutamate <=> ADP + Orthophosphate + UDP-N-acetylmuramoyl-L-alanyl-D-glutamate (R02783, EC 6.3.2.9). Catalysed by UDP-N-acetylmuramoylalanine--D-glutamate ligase: murD (PBT88_04460).
UDP-N-acetylmuramoyl-L-alanyl-gamma-D-glutamyl-L-lysine <=> UDPMurNAc(oyl-L-Ala-D-gamma-Glu-L-Lys-D-Ala-D-Ala). ATP + UDP-N-acetylmuramoyl-L-alanyl-gamma-D-glutamyl-L-lysine + D-Alanyl-D-alanine <=> ADP + Orthophosphate + UDPMurNAc(oyl-L-Ala-D-gamma-Glu-L-Lys-D-Ala-D-Ala) (R04573, EC 6.3.2.10). Catalysed by UDP-N-acetylmuramoyl-tripeptide--D-alanyl-D-alanine ligase: PBT88_04450.
UDPMurNAc(oyl-L-Ala-D-gamma-Glu-L-Lys-D-Ala-D-Ala) <=> MurAc(oyl-L-Ala-D-gamma-Glu-L-Lys-D-Ala-D-Ala)-diphospho-undecaprenol. UDPMurNAc(oyl-L-Ala-D-gamma-Glu-L-Lys-D-Ala-D-Ala) + di-trans,poly-cis-Undecaprenyl phosphate <=> UMP + MurAc(oyl-L-Ala-D-gamma-Glu-L-Lys-D-Ala-D-Ala)-diphospho-undecaprenol (R05629, EC 2.7.8.13). Catalysed by phospho-N-acetylmuramoyl-pentapeptide-transferase: mraY.
MurAc(oyl-L-Ala-D-gamma-Glu-L-Lys-D-Ala-D-Ala)-diphospho-undecaprenol <=> Undecaprenyl-diphospho-N-acetylmuramoyl-(N-acetylglucosamine)-L-alanyl-gamma-D-glutamyl-L-lysyl-D-alanyl-D-alanine. MurAc(oyl-L-Ala-D-gamma-Glu-L-Lys-D-Ala-D-Ala)-diphospho-undecaprenol + UDP-N-acetyl-alpha-D-glucosamine <=> Undecaprenyl-diphospho-N-acetylmuramoyl-(N-acetylglucosamine)-L-alanyl-gamma-D-glutamyl-L-lysyl-D-alanyl-D-alanine + UDP (R05662, EC 2.4.1.227). Catalysed by UDP-N-acetylglucosamine--N-acetylmuramyl-(pentapeptide) pyrophosphoryl-undecaprenol N-acetylglucosamine transferase: PBT88_04470.
XTP <=> Xanthosine 5'-phosphate. XTP + H2O <=> Xanthosine 5'-phosphate + Diphosphate (R02720, EC 3.6.1.66). Catalysed by XTP/dITP diphosphohydrolase: rdgB.
5-Hydroxyindoleacetaldehyde <=> Serotonin. Serotonin + H2O + Oxygen <=> 5-Hydroxyindoleacetaldehyde + Ammonia + Hydrogen peroxide (R02908, EC 1.4.3.4). Catalysed by monoamine oxidase: PBT88_07785.
Pantetheine <=> Pantetheine 4'-phosphate. ATP + Pantetheine <=> ADP + Pantetheine 4'-phosphate (R02971, EC 2.7.1.33). Catalysed by type III pantothenate kinase: PBT88_05905.
Leukotriene B4 <=> Leukotriene A4. Leukotriene A4 + H2O <=> Leukotriene B4 (R03057, EC 3.3.2.6). Catalysed by leukotriene-A4 hydrolase: PBT88_11840.
UDP-N-acetylmuramoyl-L-alanine <=> UDP-N-acetylmuramate. ATP + UDP-N-acetylmuramate + L-Alanine <=> ADP + Orthophosphate + UDP-N-acetylmuramoyl-L-alanine (R03193, EC 6.3.2.8). Catalysed by UDP-N-acetylmuramate--alanine ligase: murC (PBT88_04475).
4-Trimethylammoniobutanal <=> 4-Trimethylammoniobutanoate. 4-Trimethylammoniobutanal + NAD+ + H2O <=> 4-Trimethylammoniobutanoate + NADH + H+ (R03283, EC 1.2.1.3). Catalysed by aldehyde dehydrogenase (NAD+): PBT88_11005.
2-Carboxy-2,5-dihydro-5-oxofuran-2-acetate <=> 2-Oxo-2,3-dihydrofuran-5-acetate. 2-Carboxy-2,5-dihydro-5-oxofuran-2-acetate <=> 2-Oxo-2,3-dihydrofuran-5-acetate + CO2 (R03470, EC 4.1.1.44). Catalysed by 4-carboxymuconolactone decarboxylase: PBT88_06325, PBT88_14210.
3'-AMP <=> Adenosine. 3'-AMP + H2O <=> Adenosine + Orthophosphate (R01562, EC 3.1.3.6). Catalysed by 5'/3'-nucleotidase: surE.
3'-UMP <=> Uridine. 3'-UMP + H2O <=> Uridine + Orthophosphate (R01877, EC 3.1.3.6). Catalysed by 5'/3'-nucleotidase: surE.
Carbamate <=> Carbamoyl phosphate. ATP + Carbamate <=> ADP + Carbamoyl phosphate (R01395, EC 6.3.5.5). Catalysed by carbamoyl-phosphate synthase large subunit: carB.
D-Allose 6-phosphate <=> D-Allulose 6-phosphate (R09030, EC 5.3.1.6). Catalysed by ribose 5-phosphate isomerase B: rpiB.
L-Selenocysteine <=> L-Alanine + Hydrogen selenide. L-Selenocysteine + Reduced acceptor <=> Hydrogen selenide + L-Alanine + Acceptor (R03599, EC 4.4.1.16). Catalysed by cysteine desulfurase / selenocysteine lyase: PBT88_00190.
Aminoacetone <=> Methylglyoxal. Aminoacetone + H2O + Oxygen <=> Methylglyoxal + Ammonia + Hydrogen peroxide (R02529, EC 1.4.3.4). Catalysed by monoamine oxidase: PBT88_07785.
Phylloquinone <=> Phylloquinol. Phylloquinone + NADH + H+ <=> Phylloquinol + NAD+ (R03816, EC 1.6.5.2). Catalysed by NAD(P)H dehydrogenase (quinone): PBT88_09315, PBT88_09320, PBT88_10675, PBT88_10680; NAD(P)H dehydrogenase (quinone): wrbA; NAD(P)H dehydrogenase (quinone): PBT88_01815, PBT88_05725, PBT88_10115.
Glutaminyl-tRNA <=> L-Glutamyl-tRNA(Gln). Glutaminyl-tRNA + L-Glutamate + Orthophosphate + ADP <=> L-Glutamyl-tRNA(Gln) + L-Glutamine + ATP + H2O (R03905, EC 6.3.5.7). Catalysed by aspartyl-tRNA(Asn)/glutamyl-tRNA(Gln) amidotransferase subunit A: gatA (PBT88_08225); aspartyl-tRNA(Asn)/glutamyl-tRNA(Gln) amidotransferase subunit B: gatB (PBT88_08235); aspartyl-tRNA(Asn)/glutamyl-tRNA(Gln) amidotransferase subunit C: gatC (PBT88_08220).
3'-CMP <=> Cytidine. 3'-CMP + H2O <=> Cytidine + Orthophosphate (R02370, EC 3.1.3.6). Catalysed by 5'/3'-nucleotidase: surE.
3-Hydroxyisovaleryl-CoA <=> 3-Methylcrotonyl-CoA. 3-Hydroxyisovaleryl-CoA <=> 3-Methylcrotonyl-CoA + H2O (R04137, EC 4.2.1.17). Catalysed by enoyl-CoA hydratase: PBT88_02190.
Globoside <=> alpha-D-Galactosyl-(1->4)-beta-D-galactosyl-(1->4)-beta-D-glucosyl-(1<->1)-ceramide. alpha-D-Galactosyl-(1->4)-beta-D-galactosyl-(1->4)-beta-D-glucosyl-(1<->1)-ceramide + N-Acetyl-D-galactosamine <=> Globoside + H2O (R04184, EC 3.2.1.52). Catalysed by hexosaminidase: PBT88_17075.
alpha-D-Galactosyl-(1->4)-beta-D-galactosyl-(1->4)-beta-D-glucosyl-(1<->1)-ceramide <=> Lactosylceramide. alpha-D-Galactosyl-(1->4)-beta-D-galactosyl-(1->4)-beta-D-glucosyl-(1<->1)-ceramide + H2O <=> D-Galactose + Lactosylceramide (R03618, EC 3.2.1.22). Catalysed by alpha-galactosidase: PBT88_09045.
(2S,3S)-3-Hydroxy-2-methylbutanoyl-CoA <=> 2-Methylbut-2-enoyl-CoA. (2S,3S)-3-Hydroxy-2-methylbutanoyl-CoA <=> 2-Methylbut-2-enoyl-CoA + H2O (R04204, EC 4.2.1.17). Catalysed by enoyl-CoA hydratase: PBT88_02190.
2-Methylbut-2-enoyl-CoA <=> (S)-2-Methylbutanoyl-CoA. (S)-2-Methylbutanoyl-CoA + Acceptor <=> 2-Methylbut-2-enoyl-CoA + Reduced acceptor (R03172, EC 1.3.8.7). Catalysed by acyl-CoA dehydrogenase: PBT88_16155.
4-Hydroxyphenylethanol <=> 4-Hydroxyphenylacetaldehyde. 4-Hydroxyphenylethanol + NAD+ <=> 4-Hydroxyphenylacetaldehyde + NADH + H+ (R04304, EC 1.1.1.90). Catalysed by aryl-alcohol dehydrogenase: PBT88_10995.
O-1-Alk-1-enyl-2-acyl-sn-glycero-3-phosphoethanolamine <=> 1-Alkenyl-2-acylglycerol. O-1-Alk-1-enyl-2-acyl-sn-glycero-3-phosphoethanolamine + H2O <=> 1-Alkenyl-2-acylglycerol + Ethanolamine phosphate (R07381, EC 3.1.4.3). Catalysed by phospholipase C: PBT88_06560.
N-Acetyl-D-galactosaminyl-(N-acetylneuraminyl)-D-galactosyl-D-glucosylceramide <=> GM3. N-Acetyl-D-galactosaminyl-(N-acetylneuraminyl)-D-galactosyl-D-glucosylceramide + H2O <=> GM3 + N-Acetyl-D-galactosamine (R04586, EC 3.2.1.52). Catalysed by hexosaminidase: PBT88_17075.
Phenylpropanoate <=> cis-3-(Carboxy-ethyl)-3,5-cyclo-hexadiene-1,2-diol. Phenylpropanoate + Oxygen + NADH + H+ <=> cis-3-(Carboxy-ethyl)-3,5-cyclo-hexadiene-1,2-diol + NAD+ (R06782, EC 1.14.12.19). Catalysed by 3-phenylpropionate/trans-cinnamate dioxygenase ferredoxin reductase component: PBT88_03080, PBT88_17580.
5-Hydroxyindoleacetaldehyde <=> 5-Hydroxyindoleacetate. 5-Hydroxyindoleacetaldehyde + NAD+ + H2O <=> 5-Hydroxyindoleacetate + H+ + NADH (R04903, EC 1.2.1.3). Catalysed by aldehyde dehydrogenase (NAD+): PBT88_11005.
5-Hydroxykynurenamine <=> 4,6-Dihydroxyquinoline. 5-Hydroxykynurenamine + H2O + Oxygen <=> 4,6-Dihydroxyquinoline + Ammonia + Hydrogen peroxide + H2O (R04908, EC 1.4.3.4). Catalysed by monoamine oxidase: PBT88_07785.
L-Selenocystathionine <=> Selenohomocysteine. L-Selenocystathionine + H2O <=> Selenohomocysteine + Ammonia + Pyruvate (R04941, EC 4.4.1.13). Catalysed by cysteine-S-conjugate beta-lyase: metC.
Selenohomocysteine <=> L-Selenomethionine. Selenohomocysteine + 5-Methyltetrahydropteroyltri-L-glutamate <=> L-Selenomethionine + Tetrahydropteroyltri-L-glutamate (R09365, EC 2.1.1.13, 2.1.1.14). Catalysed by 5-methyltetrahydrofolate--homocysteine methyltransferase: PBT88_05425, metH; 5-methyltetrahydropteroyltriglutamate--homocysteine methyltransferase: metE.
L-Selenomethionine <=> Methaneselenol. L-Selenomethionine + H2O <=> Methaneselenol + Ammonia + 2-Oxobutanoate (R04770, EC 4.4.1.11). Catalysed by methionine-gamma-lyase: PBT88_19265.
L-Selenomethionine <=> Selenomethionyl-tRNA(Met). ATP + L-Selenomethionine + tRNA(Met) <=> AMP + Diphosphate + Selenomethionyl-tRNA(Met) (R04773, EC 6.1.1.10). Catalysed by methionyl-tRNA synthetase: metG (PBT88_08900).
GA2 <=> Lactosylceramide. GA2 + H2O <=> Lactosylceramide + N-Acetyl-D-galactosamine (R03492, EC 3.2.1.52). Catalysed by hexosaminidase: PBT88_17075.
Guanosine 3'-phosphate <=> Guanosine. Guanosine 3'-phosphate + H2O <=> Guanosine + Orthophosphate (R02148, EC 3.1.3.6). Catalysed by 5'/3'-nucleotidase: surE.
trans-3-Chloroacrylic acid <=> trans-3-Chloroallyl aldehyde. trans-3-Chloroallyl aldehyde + H2O <=> trans-3-Chloroacrylic acid + 2 H+ (R05237, EC 1.2.1.3). Catalysed by aldehyde dehydrogenase (NAD+): PBT88_11005.
trans-3-Chloroallyl aldehyde <=> trans-3-Chloro-2-propene-1-ol. trans-3-Chloro-2-propene-1-ol + NAD+ <=> trans-3-Chloroallyl aldehyde + NADH + H+ (R05233, EC 1.1.1.1). Catalysed by S-(hydroxymethyl)glutathione dehydrogenase / alcohol dehydrogenase: PBT88_15120; alcohol dehydrogenase, propanol-preferring: adhP, PBT88_09390, PBT88_10065.
cis-3-Chloroacrylic acid <=> cis-3-Chloroallyl aldehyde. cis-3-Chloroallyl aldehyde + H2O <=> cis-3-Chloroacrylic acid + 2 H+ (R05238, EC 1.2.1.3). Catalysed by aldehyde dehydrogenase (NAD+): PBT88_11005.
cis-3-Chloroallyl aldehyde <=> cis-3-Chloro-2-propene-1-ol. cis-3-Chloro-2-propene-1-ol + NAD+ <=> cis-3-Chloroallyl aldehyde + NADH + H+ (R05234, EC 1.1.1.1). Catalysed by S-(hydroxymethyl)glutathione dehydrogenase / alcohol dehydrogenase: PBT88_15120; alcohol dehydrogenase, propanol-preferring: adhP, PBT88_09390, PBT88_10065.
Chloroacetic acid <=> Chloroacetaldehyde. Chloroacetaldehyde + NAD+ + H2O <=> Chloroacetic acid + NADH + H+ (R05286, EC 1.2.1.3). Catalysed by aldehyde dehydrogenase (NAD+): PBT88_11005.
Chloroacetic acid <=> Glycolate. Chloroacetic acid + H2O <=> Glycolate + Hydrochloric acid (R05287, EC 3.8.1.3). Catalysed by haloacetate dehalogenase: PBT88_16780.
cis-2-Chloro-4-carboxymethylenebut-2-en-1,4-olide <=> 2-Chloromaleylacetate. cis-2-Chloro-4-carboxymethylenebut-2-en-1,4-olide + H2O <=> 2-Chloromaleylacetate (R05511, EC 3.1.1.45). Catalysed by carboxymethylenebutenolidase: PBT88_06145.
D-Galactarate <=> 5-Dehydro-4-deoxy-D-glucarate. D-Galactarate <=> 5-Dehydro-4-deoxy-D-glucarate + H2O (R05608, EC 4.2.1.42). Catalysed by L-talarate/galactarate dehydratase: PBT88_10905.
L-Allothreonine <=> Glycine. L-Allothreonine <=> Glycine + Acetaldehyde (R06171, EC 4.1.2.48). Catalysed by threonine aldolase: PBT88_19335.
4-Fluoromuconolactone <=> 2-Maleylacetate. 4-Fluoromuconolactone + H2O <=> 2-Maleylacetate + Hydrofluoric acid (R08121, EC 3.1.1.45). Catalysed by carboxymethylenebutenolidase: PBT88_06145.
Linamarin <=> Acetone cyanohydrin. Linamarin + H2O <=> Acetone cyanohydrin + beta-D-Glucose (R10040, EC 3.2.1.21). Catalysed by beta-glucosidase: bglX, PBT88_03240, PBT88_11765, PBT88_13540, PBT88_13940, PBT88_17575, PBT88_17600; beta-glucosidase: PBT88_06270.
L-Rhamnose <=> L-Rhamnono-1,4-lactone. L-Rhamnose + NADP+ <=> L-Rhamnono-1,4-lactone + NADPH + H+ (R10788, EC 1.1.1.377, 1.1.1.378). Catalysed by L-rhamnose 1-dehydrogenase: PBT88_17560.
(S)-2-Aminobutanoate <=> 2-Oxobutanoate. (S)-2-Aminobutanoate + 2-Oxoglutarate <=> 2-Oxobutanoate + L-Glutamate (R10991, EC 2.6.1.42). Catalysed by branched-chain amino acid aminotransferase: PBT88_03730.
(S)-2-Aminobutanoate <=> gamma-L-Glutamyl-L-2-aminobutyrate. ATP + L-Glutamate + (S)-2-Aminobutanoate <=> ADP + Orthophosphate + gamma-L-Glutamyl-L-2-aminobutyrate (R10993, EC 6.3.2.2). Catalysed by glutamate---cysteine ligase: PBT88_15660.
gamma-L-Glutamyl-L-2-aminobutyrate <=> Ophthalmate. ATP + gamma-L-Glutamyl-L-2-aminobutyrate + Glycine <=> ADP + Orthophosphate + Ophthalmate (R10994, EC 6.3.2.3). Catalysed by glutathione synthase: gshB.
L-Rhamnose <=> L-Rhamnono-1,4-lactone. L-Rhamnose + NAD+ <=> L-Rhamnono-1,4-lactone + NADH + H+ (R10995, EC 1.1.1.378). Catalysed by L-rhamnose 1-dehydrogenase: PBT88_17560.
Acyl-[acyl-carrier protein] <=> Acyl phosphate. Acyl-[acyl-carrier protein] + Orthophosphate <=> Acyl phosphate + Acyl-carrier protein (R12240, EC 2.3.1.274). Catalysed by phosphate acyltransferase: plsX (PBT88_01025).
Daidzin <=> Daidzein. Daidzin + H2O <=> Daidzein + beta-D-Glucose (R13051, EC 3.2.1.21). Catalysed by beta-glucosidase: bglX, PBT88_03240, PBT88_11765, PBT88_13540, PBT88_13940, PBT88_17575, PBT88_17600; beta-glucosidase: PBT88_06270.
Acyl-[acyl-carrier protein] + Malonyl-[acyl-carrier protein] <=> 3-Oxoacyl-[acyl-carrier protein] + CO2 + Acyl-carrier protein (R02768, EC 2.3.1.179). Catalysed by 3-oxoacyl-[acyl-carrier-protein] synthase II: fabF.

## Other genes on the map
petA (PBT88_04905): ubiquinol-cytochrome c reductase iron-sulfur subunit [K00411; EC 7.1.1.8]
PBT88_04910: cytochrome b N-terminal domain-containing protein [K00412]
PBT88_04915: cytochrome c1 [K00413]
cydX (PBT88_12910): cytochrome bd-I oxidase subunit CydX [K00424; EC 7.1.1.7]
PBT88_11885: hypothetical protein [K02109]
PBT88_11890: ATPase [K02109]
atpA (PBT88_12195): F0F1 ATP synthase subunit alpha [K02111; EC 7.1.2.2, 7.2.2.1]
atpD (PBT88_12205): F0F1 ATP synthase subunit beta [K02112; EC 7.1.2.2, 7.2.2.1]
PBT88_12190: F0F1 ATP synthase subunit delta [K02113]
PBT88_12210: ATP synthase F1 subunit epsilon [K02114]
PBT88_12200: F0F1 ATP synthase subunit gamma [K02115]
PBT88_02080: cytochrome c oxidase assembly protein [K02258]
ctaD (PBT88_02065): cytochrome c oxidase subunit I [K02274; EC 7.1.1.9]
coxB (PBT88_02060): cytochrome c oxidase subunit II [K02275; EC 7.1.1.9]
PBT88_02085: cytochrome c oxidase subunit 3 [K02276; EC 7.1.1.9]
cyoC (PBT88_01430): cytochrome o ubiquinol oxidase subunit III [K02299]
cyoC (PBT88_12700): cytochrome o ubiquinol oxidase subunit III [K02299]
cyoC (PBT88_18685): cytochrome o ubiquinol oxidase subunit III [K02299]
cyoD (PBT88_01435): cytochrome o ubiquinol oxidase subunit IV [K02300]
cyoD (PBT88_12695): cytochrome o ubiquinol oxidase subunit IV [K02300]
cyoD (PBT88_18680): cytochrome o ubiquinol oxidase subunit IV [K02300]
PBT88_04440: penicillin-binding protein 2 [K03587; EC 3.4.16.4]
mtgA (PBT88_14875): monofunctional biosynthetic peptidoglycan transglycosylase [K03814; EC 2.4.99.28]
PBT88_00125: PBP1A family penicillin-binding protein [K05366; EC 2.4.99.28, 3.4.16.4]
PBT88_03070: PBP1A family penicillin-binding protein [K05366; EC 2.4.99.28, 3.4.16.4]
mrdA (PBT88_07710): penicillin-binding protein 2 [K05515; EC 3.4.16.4]
PBT88_04650: D-alanyl-D-alanine carboxypeptidase [K07258; EC 3.4.16.4]
PBT88_08885: D-alanyl-D-alanine carboxypeptidase [K07258; EC 3.4.16.4]
PBT88_02780: cytochrome c family protein [K08738]
PBT88_01310: alpha-glucosidase [K15922; EC 3.2.1.199]
PBT88_01305: LLM class flavin-dependent oxidoreductase [K26058; EC 1.14.14.181]
PBT88_17885: NAD(P)H-binding protein [K28561; EC 1.-.-.-]

## Modules complete in this genome
Valine/isoleucine biosynthesis, pyruvate => valine / 2-oxobutanoate => isoleucine (M00019)
Serine biosynthesis, glycerate-3P => serine (M00020)
Cysteine biosynthesis, serine => cysteine (M00021)
Shikimate pathway, phosphoenolpyruvate + erythrose-4P => chorismate (M00022)
Tryptophan biosynthesis, chorismate => tryptophan (M00023)
Phenylalanine biosynthesis, chorismate => phenylpyruvate => phenylalanine (M00024)
Tetrahydrofolate biosynthesis, GTP => THF (M00126)
Ornithine biosynthesis, glutamate => ornithine (M00028)
De novo purine biosynthesis, PRPP + glutamine => IMP (M00048)
Adenine ribonucleotide biosynthesis, IMP => ADP,ATP (M00049)
Guanine ribonucleotide biosynthesis, IMP => GDP,GTP (M00050)
Pyrimidine ribonucleotide biosynthesis, UMP => UDP/UTP,CDP/CTP (M00052)
Deoxyribonucleotide biosynthesis, ADP/GDP/CDP/UDP => dATP/dGTP/dCTP/dUTP (M00053)
Tyrosine biosynthesis, chorismate => arogenate => tyrosine (M00040)
beta-Oxidation, acyl-CoA synthesis (M00086)
Cytochrome bd ubiquinol oxidase (M00153)
Tyrosine degradation, tyrosine => homogentisate (M00044)
Histidine degradation, histidine => N-formiminoglutamate => glutamate (M00045)
NADH:quinone oxidoreductase, prokaryotes (M00144)
Succinate dehydrogenase, prokaryotes (M00149)
Citrate cycle, first carbon oxidation, oxaloacetate => 2-oxoglutarate (M00010)
Citrate cycle, second carbon oxidation, 2-oxoglutarate => oxaloacetate (M00011)
Glyoxylate cycle (M00012)
Glycolysis, core module involving three-carbon compounds (M00002)
Gluconeogenesis, oxaloacetate => fructose-6P (M00003)
Pentose phosphate pathway (Pentose phosphate cycle) (M00004)
PRPP biosynthesis, ribose-5P => PRPP (M00005)
Pentose phosphate pathway, oxidative phase, glucose-6P => ribulose-5P (M00006)
NAD biosynthesis, aspartate => quinolinate => NAD (M00115)
Glutathione biosynthesis, glutamate => glutathione (M00118)
Pentose phosphate pathway, non-oxidative phase, fructose-6P => ribose-5P (M00007)
Entner-Doudoroff pathway, glucose-6P => glyceraldehyde-3P + pyruvate (M00008)
Citrate cycle (TCA cycle, Krebs cycle) (M00009)
Proline biosynthesis, glutamate => proline (M00015)
Lysine biosynthesis, succinyl-DAP pathway, aspartate => lysine (M00016)
Threonine biosynthesis, aspartate => homoserine => threonine (M00018)
Coenzyme A biosynthesis, pantothenate => CoA (M00120)
Biotin biosynthesis, pimeloyl-ACP/CoA => biotin (M00123)
Lycopene biosynthesis, geranylgeranyl-PP => lycopene (M00097)
Propanoyl-CoA metabolism, propanoyl-CoA => succinyl-CoA (M00741)
Cytochrome bc1 complex respiratory unit (M00151)
Cytochrome c oxidase, prokaryotes (M00155)
Glycine cleavage system (M00621)
Cytochrome o ubiquinol oxidase (M00417)
Isoleucine biosynthesis, threonine => 2-oxobutanoate => isoleucine (M00570)
Pimeloyl-ACP biosynthesis, BioC-BioH pathway, malonyl-ACP => pimeloyl-ACP (M00572)
F-type ATPase, prokaryotes and chloroplasts (M00157)
Phosphate acetyltransferase-acetate kinase pathway, acetyl-CoA => acetate (M00579)
Leucine biosynthesis, 2-oxoisovalerate => 2-oxoisocaproate (M00432)
Fatty acid biosynthesis, initiation (M00082)
Fatty acid biosynthesis, elongation (M00083)
CAM (Crassulacean acid metabolism), dark (M00168)
Pyruvate oxidation, pyruvate => acetyl-CoA (M00307)
beta-Oxidation (M00087)
Phosphatidylcholine (PC) biosynthesis, PE => PC (M00091)
Phosphatidylethanolamine (PE) biosynthesis, PA => PS => PE (M00093)
CAM (Crassulacean acid metabolism), light (M00169)
Arginine biosynthesis, ornithine => arginine (M00844)
dTDP-L-Rha biosynthesis, Glc-1P => dTDP-L-Rha (M00793)
Lipoic acid biosynthesis, plants and bacteria, octanoyl-ACP => dihydrolipoyl-E2/H (M00881)
Molybdenum cofactor biosynthesis, GTP => molybdenum cofactor (M00880)
Pyrimidine deoxyribonucleotide biosynthesis, UDP => dTTP (M00938)
Proline degradation, proline => glutamate (M00970)
UDP-GlcNAc biosynthesis, prokaryotes, Fru-6P => UDP-GlcNAc (M00909)
Adenine ribonucleotide degradation, AMP => Urate (M00958)
UDP-MurNAc biosynthesis, Fru-6P => UDP-MurNAc (M00995)
UDP-GlcA/GalA biosynthesis, UDP-Glc => UDP-GlcA => UDP-GalA (M00999)
Zeaxanthin biosynthesis, lycopene => beta-carotene => zeaxanthin (M01045)
GDP-Man biosynthesis, Fru-6P => GDP-Man (M01000)
GDP-6-deoxy-Tal biosynthesis, GDP-Man => GDP-6-deoxy-Tal (M01019)

## Related pathways
Glycolysis / Gluconeogenesis; Citrate cycle (TCA cycle); Pentose phosphate pathway; Pentose and glucuronate interconversions; Fructose and mannose metabolism; Galactose metabolism; Ascorbate and aldarate metabolism; Fatty acid biosynthesis; Fatty acid degradation; Ubiquinone and other terpenoid-quinone biosynthesis; Oxidative phosphorylation; Arginine biosynthesis; Purine metabolism; Pyrimidine metabolism; Alanine, aspartate and glutamate metabolism; Glycine, serine and threonine metabolism; Monobactam biosynthesis; Cysteine and methionine metabolism; Valine, leucine and isoleucine degradation; Valine, leucine and isoleucine biosynthesis; Lysine biosynthesis; Lysine degradation; Arginine and proline metabolism; Carbapenem biosynthesis; Histidine metabolism; Tyrosine metabolism; Phenylalanine metabolism; Chlorocyclohexane and chlorobenzene degradation; Benzoate degradation; Fluorobenzoate degradation; Tryptophan metabolism; Phenylalanine, tyrosine and tryptophan biosynthesis; Novobiocin biosynthesis; beta-Alanine metabolism; Taurine and hypotaurine metabolism; Selenocompound metabolism; Cyanoamino acid metabolism; D-Amino acid metabolism; Glutathione metabolism; Starch and sucrose metabolism; Other glycan degradation; Amino sugar and nucleotide sugar metabolism; Streptomycin biosynthesis; Polyketide sugar unit biosynthesis; Acarbose and validamycin biosynthesis; Lipopolysaccharide biosynthesis; O-Antigen nucleotide sugar biosynthesis; Exopolysaccharide biosynthesis; Peptidoglycan biosynthesis; Teichoic acid biosynthesis; Glycerolipid metabolism; Inositol phosphate metabolism; Glycerophospholipid metabolism; alpha-Linolenic acid metabolism; Sphingolipid metabolism; Pyruvate metabolism; Xylene degradation; Toluene degradation; Chloroalkane and chloroalkene degradation; Naphthalene degradation; Aminobenzoate degradation; Glyoxylate and dicarboxylate metabolism; Nitrotoluene degradation; Propanoate metabolism; Styrene degradation; Butanoate metabolism; C5-Branched dibasic acid metabolism; One carbon pool by folate; Methane metabolism; Carbon fixation by Calvin cycle; Other carbon fixation pathways; Thiamine metabolism; Riboflavin metabolism; Vitamin B6 metabolism; Nicotinate and nicotinamide metabolism; Pantothenate and CoA biosynthesis; Biotin metabolism; Lipoic acid metabolism; Folate biosynthesis; Porphyrin metabolism; Terpenoid backbone biosynthesis; Limonene degradation; Carotenoid biosynthesis; Pinene, camphor and geraniol degradation; Sesquiterpenoid and triterpenoid biosynthesis; Nitrogen metabolism; Sulfur metabolism; Caprolactam degradation; Degradation of flavonoids; Biosynthesis of various plant secondary metabolites; Biosynthesis of unsaturated fatty acids; Biosynthesis of vancomycin group antibiotics
